Model Exported from COBRA Toolbox (emilpaulitz/PCM): Cyanoamino acid metabolism
Organism: an organism or community that the file does not name
4 reactions.

- H2O, water + L-Asparagine + 0.447474 prot_standard → Aspartate + Ammonia in the chloroplast. L-asparagine amidohydrolase (EC 3.5.1.1, 3.5.1.38, 3.5.5.4), no gene assigned. Evidence and GPR from Uniprot or BRENDA
- H2O, water + 3-Cyano-L-alanine + 0.447474 prot_standard → L-Asparagine in the chloroplast. L-asparagine hydro-lyase (3-cyanoalanine-forming) (EC 3.5.5.4, 4.2.1.65), no gene assigned. Evidence and GPR from Uniprot or BRENDA
- Cysteine + Hydrogen cyanide + 0.447474 prot_standard → H+, proton + 3-Cyano-L-alanine + Hydrosulfide in the chloroplast. L-cysteine hydrogen-sulfide-lyase (adding HCN) (EC 4.4.1.9), no gene assigned. Evidence and GPR from Uniprot or BRENDA
- H+, proton + 3-Cyano-L-alanine + Hydrosulfide + 0.447474 prot_standard → Cysteine + Hydrogen cyanide in the chloroplast. L-cysteine hydrogen-sulfide-lyase (adding HCN) (reversible) (EC 4.4.1.9), no gene assigned. Evidence and GPR from Uniprot or BRENDA